One subsystem of Lactobacillus curvatus CRL 705 (Tjmoutinho/Lactobacillus), a genome-scale metabolic model of Latilactobacillus curvatus CRL 705: 6 reactions and 2 genes.
The model file names no subsystems; reactions are grouped by the subsystem or pathway that their identifiers have in BiGG, VMH, KEGG or MetaCyc, so a group may be only a fragment of its pathway.

1. chenodeoxycholoyltaurine amidohydrolase, EC 3.5.1.24, 3.5.1.74
   H2O + Taurochenodeoxycholate <=> Taurine + Chenodiol  (cytosol)
   Genes: 1074451_._3_._peg_._1655

2. Taurocholate amidohydrolase, EC 3.5.1.24
   H2O + Taurocholate <=> Taurine + Cholate  (cytosol)
   Genes: 1074451_._3_._peg_._1655

3. Glycocholate amidohydrolase, EC 3.5.1.24
   H2O + Glycocholate <=> Glycine + Cholate  (cytosol)
   Genes: 1074451_._3_._peg_._1655

4. Glycochenodeoxycholate amidohydrolase, EC 3.5.1.24
   H2O + Glycochenodeoxycholate <=> Glycine + Chenodiol  (cytosol)
   Genes: 1074451_._3_._peg_._1655

5. 3alpha,7alpha,12alpha-trihydroxy-5beta-cholanoyl-CoA:propanoyl-CoA C-acyltransferase, EC 2.3.1.176
   Propionyl-CoA + Choloyl-CoA <=> CoA + 3alpha,7alpha,12alpha-Trihydroxy-5beta-24-oxocholestanoyl-CoA  (cytosol)
   Genes: 1074451_._3_._peg_._1558

6. Propanoyl-CoA:acetyl-CoA C-acyltransferase, EC 2.3.1.176
   Propionyl-CoA + Chenodeoxycholoyl-CoA <=> CoA + 3alpha,7alpha-Dihydroxy-5beta-24-oxocholestanoyl-CoA  (cytosol)
   Genes: 1074451_._3_._peg_._1558

Subsystem: Primary bile acid biosynthesis